One subsystem of 2014_09_10_model (marichards/methanococcus), a genome-scale metabolic model of an organism or community that the file does not name: 3 reactions and 1 gene.
The model file names no subsystems; reactions are grouped by the subsystem or pathway that their identifiers have in BiGG, VMH, KEGG or MetaCyc, so a group may be only a fragment of its pathway.

- H + NADPH + Dihydrofolate → NADP + Tetrahydrofolate in the cytosol. 5,6,7,8-Tetrahydrofolate:NADP+ oxidoreductase (EC 1.5.1.3), no gene assigned.
- H + NADH + 5-10-Methylenetetrahydrofolate → NAD + 5-Methyltetrahydrofolate in the cytosol. 5-methyltetrahydrofolate:NAD+ oxidoreductase (EC 1.5.1.20), encoded by mmp0981.
- 2 H + 2 NADPH + Folate → 2 NADP + Tetrahydrofolate in the cytosol. dihydrofolate reductase (EC 1.5.1.3), no gene assigned.

Subsystem: One carbon pool by folate